Plant polysaccharide degradation in Escherichia coli O104 H4 str H112180283
Subsystem of AGORA2 Escherichia coli O104 H4 str H112180283, a genome-scale metabolic model of Escherichia coli O104 H4 str H112180283, version 2.01. It holds 3 reactions and 1 gene.

- H2O + Melibiose -> D-Galactose + D-glucose in the cytosol. a-galactosidase (melibiose) (EC 3.2.1.22), encoded by Escherichia_coli_O104_H4_str_H112180283__.RAST.CDS.221.
- H2O + Stachyose <-> D-Galactose + Raffinose in the cytosol. a-galactosidase (stachyose) (EC 3.2.1.22), encoded by Escherichia_coli_O104_H4_str_H112180283__.RAST.CDS.221.
- H2O + Raffinose -> D-Galactose + Sucrose in the cytosol. Raffinose galactohydrolase (EC 3.2.1.22), encoded by Escherichia_coli_O104_H4_str_H112180283__.RAST.CDS.221.